KBase model GCF_000220625.1: Pyrimidine metabolism
Organism: Capnocytophaga canimorsus Cc5
44 reactions and 32 genes.
The model file names no subsystems; reactions are grouped by the subsystem or pathway that their identifiers have in BiGG, VMH, KEGG or MetaCyc, so a group may be only a fragment of its pathway.

- ATP + CMP + H+ <-> ADP + CDP in the cytosol. ATP:CMP phosphotransferase (EC 2.7.4.14, 2.7.4.25), encoded by CCAN_RS02675.
- CDP + trdrd -> H2O + dCDP + trdox in the cytosol. 2'-Deoxycytidine diphosphate:oxidized-thioredoxin 2'-oxidoreductase (EC 1.17.4.1), encoded by CCAN_RS05460 or CCAN_RS05455.
- ATP + dCDP <-> ADP + dCTP in the cytosol. ATP:dCDP phosphotransferase (EC 2.7.4.6), encoded by CCAN_RS01985.
- ATP + H+ + dCMP <-> ADP + dCDP in the cytosol. ATP:dCMP phosphotransferase (EC 2.7.4.14, 2.7.4.25), encoded by CCAN_RS02675.
- NADPH + H+ + trdox <-> NADP + trdrd in the cytosol. NADPH:oxidized-thioredoxin oxidoreductase (EC 1.6.4.5, 1.8.1.9), encoded by CCAN_RS00830 and CCAN_RS01995.
- CTP + trdrd -> H2O + dCTP + trdox in the cytosol. 2'-Deoxyuridine 5'-triphosphate:oxydized-thioredoxin 2'-oxidoreductase (EC 1.17.4.2), encoded by CCAN_RS07945.
- UTP + trdrd -> H2O + dUTP + trdox in the cytosol. 2'-Deoxyuridine 5'-triphosphate:oxydized-thioredoxin 2'-oxidoreductase (EC 1.17.4.2), encoded by CCAN_RS07945.
- ATP + dUDP <-> ADP + dUTP in the cytosol. ATP:dUDP phosphotransferase (EC 2.7.4.6), encoded by CCAN_RS01985.
- H2O + dUTP -> PPi + 2 H+ + dUMP in the cytosol. dUTP nucleotidohydrolase (EC 3.6.1.19, 3.6.1.23), encoded by CCAN_RS08075.
- ATP + Deoxyuridine <-> ADP + H+ + dUMP in the cytosol. ATP:deoxyuridine 5'-phosphotransferase (EC 2.7.1.21), encoded by CCAN_RS09730.
- H2O + dUMP -> Phosphate + Deoxyuridine in the cytosol. 2'-Deoxyuridine 5'-monophosphate phosphohydrolase (EC 3.1.3.5), encoded by (CCAN_RS05115 and CCAN_RS05120) or CCAN_RS05585.
- Phosphate + Deoxyuridine <-> Uracil + deoxyribose-1-phosphate in the cytosol. deoxyuridine:orthophosphate 2-deoxy-D-ribosyltransferase (EC 2.4.2.1, 2.4.2.23, 2.4.2.3), encoded by CCAN_RS09315 and CCAN_RS09835.
- Uracil + ribose-5-phosphate -> H2O + Pseudouridine 5'-phosphate in the cytosol. uracil hydro-lyase (adding D-ribose 5-phosphate;pseudouridine-5'-phosphate-forming) (EC 3.2.-.-, 4.2.1.70), encoded by (CCAN_RS08060 and CCAN_RS05180) or (CCAN_RS08370 and CCAN_RS09120).
- Uracil + PRPP -> PPi + H+ + UMP in the cytosol. UMP:diphosphate phospho-alpha-D-ribosyltransferase (EC 2.4.2.9), encoded by CCAN_RS10395 and CCAN_RS07015.
- H2O + UMP -> Phosphate + Uridine in the cytosol. Uridine 5'-monophosphate phosphohydrolase (EC 3.1.3.5), encoded by CCAN_RS05115 and CCAN_RS05120.
- GTP + Uridine <-> GDP + H+ + UMP in the cytosol. GTP:uridine 5'-phosphotransferase (EC 2.7.1.48), encoded by CCAN_RS04600.
- ATP + Uridine <-> ADP + H+ + UMP in the cytosol. ATP:uridine 5'-phosphotransferase (EC 2.7.1.48), encoded by CCAN_RS04600.
- ITP + Uridine <-> H+ + IDP + UMP in the cytosol. ITP:uridine 5'-phosphotransferase (EC 2.7.1.48), encoded by CCAN_RS04600.
- ITP + Cytidine <-> CMP + H+ + IDP in the cytosol. ITP:cytidine 5'-phosphotransferase (EC 2.7.1.48), encoded by CCAN_RS02675.
- ATP + H+ + UMP -> ADP + UDP in the cytosol. ATP:UMP phosphotransferase (EC 2.7.4.14, 2.7.4.22, 2.7.4.4), no gene assigned.
- 5-10-Methylenetetrahydrofolate + dUMP -> dTMP + Dihydrofolate in the cytosol. 5,10-Methylenetetrahydrofolate:dUMP C-methyltransferase (EC 2.1.1.45), no gene assigned.
- H2O + dTMP -> Phosphate + Thymidine in the cytosol. Thymidylate 5'-phosphohydrolase (EC 3.1.3.35, 3.1.3.5), encoded by CCAN_RS05115 and CCAN_RS05120.
- ATP + Thymidine <-> ADP + H+ + dTMP in the cytosol. ATP:thymidine 5'-phosphotransferase (EC 2.7.1.21), encoded by CCAN_RS09730.
- ATP + H+ + dTMP -> ADP + dTDP in the cytosol. ATP:dTMP phosphotransferase (EC 2.7.4.12, 2.7.4.13, 2.7.4.9), no gene assigned.
- ATP + dTDP <-> ADP + TTP in the cytosol. ATP:dTDP phosphotransferase (EC 2.7.4.6), encoded by CCAN_RS01985.
- UDP + trdrd -> H2O + dUDP + trdox in the cytosol. 2'-Deoxyuridine 5'-diphosphate:oxidized-thioredoxin 2'-oxidoreductase (EC 1.17.4.1), encoded by CCAN_RS05460 or CCAN_RS05455.
- ATP + CDP <-> ADP + CTP in the cytosol. ATP:CDP phosphotransferase (EC 2.7.4.6), encoded by CCAN_RS01985.
- ATP + NH3 + UTP <-> ADP + Phosphate + CTP + 2 H+ in the cytosol. UTP:ammonia ligase(ADP-forming) (EC 6.3.4.2), encoded by CCAN_RS05450.
- H2O + dCMP -> Phosphate + Deoxycytidine in the cytosol. 2'-Deoxycytidine 5'-monophosphate phosphohydrolase (EC 3.1.3.-, 3.1.3.5), encoded by CCAN_RS05115 and CCAN_RS05120.
- H2O + H+ + Deoxycytidine -> NH3 + Deoxyuridine in the cytosol. Deoxycytidine aminohydrolase (EC 3.5.4.14, 3.5.4.5), encoded by CCAN_RS08375.
- H2O + H+ + dCMP -> NH3 + dUMP in the cytosol. dCMP aminohydrolase (EC 3.5.4.12), encoded by CCAN_RS07365.
- PRPP + Orotate -> PPi + H+ + Orotidylic acid in the cytosol. Orotidine-5'-phosphate:diphosphate phospho-alpha-D-ribosyl-transferase (EC 2.4.2.10), encoded by CCAN_RS07050.
- H+ + Orotidylic acid -> CO2 + UMP in the cytosol. orotidine-5'-phosphate carboxy-lyase (UMP-forming) (EC 4.1.1.23), encoded by CCAN_RS04025.
- H2O + S-Dihydroorotate <-> H+ + N-Carbamoyl-L-aspartate in the cytosol. (S)-Dihydroorotate amidohydrolase (EC 3.5.2.3), encoded by CCAN_RS01490 and CCAN_RS04930.
- H2O + CMP -> Phosphate + Cytidine in the cytosol. Cytidine-5'-monophosphate phosphohydrolase (EC 3.1.3.5, 3.1.3.91), encoded by CCAN_RS05115 and CCAN_RS05120.
- GTP + Cytidine <-> GDP + CMP + H+ in the cytosol. GTP:cytidine 5'-phosphotransferase (EC 2.7.1.-, 2.7.1.48), encoded by CCAN_RS04600.
- ATP + Cytidine <-> ADP + CMP + H+ in the cytosol. ATP:cytidine 5'-phosphotransferase (EC 2.7.1.-, 2.7.1.213, 2.7.1.48), encoded by CCAN_RS04600.
- UTP + Cytidine <-> UDP + CMP + H+ in the cytosol. UTP:cytidine 5'-phosphotransferase (EC 2.7.1.48), encoded by CCAN_RS04600.
- H2O + H+ + Cytidine -> NH3 + Uridine in the cytosol. Cytidine aminohydrolase (EC 3.5.4.5), encoded by CCAN_RS08375.
- H2O + UppppU -> UTP + H+ + UMP in the cytosol. P1,P4-bis(5'-uridyl)-tetraphosphate uridylohydrolase (EC 3.6.1.17), encoded by CCAN_RS07055.
- H2O + ATP + L-Glutamine + UTP -> ADP + Phosphate + L-Glutamate + CTP + 2 H+ in the cytosol. UTP:L-glutamine amido-ligase (ADP-forming) (EC 6.3.4.2), encoded by CCAN_RS05450.
- ATP + UDP <-> ADP + UTP in the cytosol. ATP:UDP phosphotransferase (EC 2.7.4.6), encoded by CCAN_RS01985.
- H2O + 2 ATP + L-Glutamine + H2CO3 -> 2 ADP + Phosphate + L-Glutamate + 2 H+ + Carbamoylphosphate in the cytosol. hydrogen-carbonate:L-glutamine amido-ligase (ADP-forming, carbamate-phosphorylating) (EC 6.3.5.5), encoded by CCAN_RS03010 and CCAN_RS02245.
- L-Aspartate + Carbamoylphosphate -> Phosphate + H+ + N-Carbamoyl-L-aspartate in the cytosol. Carbamoyl-phosphate:L-aspartate carbamoyltransferase (EC 2.1.3.2), encoded by CCAN_RS07010.